AGORA2 Clostridium perfringens D str JGS1721: Phenylalanine metabolism
Organism: Clostridium perfringens D str JGS1721
16 reactions and 20 genes.

1. L-Arogenate hydro-lyase, EC 4.2.1.51
   L-Arogenate + H+ => CO2 + H2O + L-phenylalanine  (cytosol)
   Genes: CJD_RS08280 or CJD_RS10555

2. L-Phenylalanine Carboxy-Lyase, EC 4.1.1.28, 4.1.1.53
   H+ + L-phenylalanine => CO2 + 2-phenylethanamine  (cytosol)
   Genes: WP_003449341.1

3. Cinnamyl-alcohol:NADP+ oxidoreductase
   Cinnamaldehyde + H+ + NADPH <=> Cinnamyl alcohol + NADP+  (cytosol)
   Genes: WP_003475696.1

4. 3-deoxy-D-arabino-heptulosonate 7-phosphate synthetase, EC 4.1.2.15
   D-Erythrose 4-phosphate + H2O + Phosphoenolpyruvate => 2-Dehydro-3-deoxy-D-arabino-heptonate 7-phosphate + phosphate  (cytosol)
   Genes: CJD_RS01190 and unknown genes

5. 3-dehydroquinate synthase, EC 4.2.3.4
   2-Dehydro-3-deoxy-D-arabino-heptonate 7-phosphate => 3-Dehydroquinate + phosphate  (cytosol)
   Genes: WP_004459918.1 or CJD_RS01185

6. 3-dehydroquinate dehydratase, irreversible, EC 4.2.1.10
   3-Dehydroquinate => 3-Dehydroshikimate + H2O  (cytosol)
   Genes: CJD_RS01155 or WP_004460009.1

7. shikimate dehydrogenase, EC 1.1.1.25
   3-Dehydroshikimate + H+ + NADPH <=> NADP+ + Shikimate  (cytosol)
   Genes: CJD_RS01165 or WP_004460067.1

8. shikimate kinase, EC 2.7.1.71
   ATP + Shikimate => ADP + H+ + Shikimate 5-phosphate  (cytosol)
   Genes: CJD_RS01160 or WP_004460007.1

9. 3-phosphoshikimate 1-carboxyvinyltransferase, EC 2.5.1.19
   Phosphoenolpyruvate + Shikimate 5-phosphate <=> 5-O-(1-Carboxyvinyl)-3-phosphoshikimate + phosphate  (cytosol)
   Genes: CJD_RS01180

10. chorismate synthase, EC 4.2.3.5
   5-O-(1-Carboxyvinyl)-3-phosphoshikimate => chorismate + phosphate  (cytosol)
   Genes: CJD_RS01175 or WP_004459968.1

11. chorismate mutase, EC 5.4.99.5
   chorismate => Prephenate  (cytosol)
   Genes: WP_004459971.1

12. prephenate dehydratase, EC 4.2.1.51
   H+ + Prephenate => CO2 + H2O + keto-phenylpyruvate  (cytosol)
   Genes: CJD_RS08280 or CJD_RS10555

13. Phenylpyruvate decarboxylase
   H+ + keto-phenylpyruvate => CO2 + phenylacetaldehyde  (cytosol)
   Genes: WP_003473802.1 or WP_003476021.1

14. 2-hydroxy-6-ketonona-2,4-dienedioic acid hydrolase, EC 3.7.1.-
   H2O + 2-Hydroxy-6-oxonona-2,4-diene-1,9-dioate => H+ + 2-Oxopent-4-enoate + Succinate  (cytosol)
   Genes: CJD_RS01450

15. 2-hydroxy-6-ketononotrienedioate hydrolase, EC 3.7.1.14
   H2O + 2-hydroxy-6-ketononatrienedioate => Fumarate + H+ + 2-Oxopent-4-enoate  (cytosol)
   Genes: CJD_RS01450

16. phenylacrylic acid decarboxylase
   trans-4-coumarate + H+ <=> 4-Vinylphenol + CO2  (cytosol)
   Genes: WP_003473802.1 or WP_003476021.1

Genes: CJD_RS08280, CJD_RS10555, WP_004459971.1, CJD_RS01175, WP_004459968.1, WP_003475696.1, CJD_RS01190, WP_004459918.1, CJD_RS01185, CJD_RS01155, WP_004460009.1, CJD_RS01450, WP_003473802.1, WP_003476021.1, WP_003449341.1, CJD_RS01180, CJD_RS01165, WP_004460067.1, CJD_RS01160, WP_004460007.1